One subsystem of AGORA 1.03 Actinomyces naeslundii str. Howell 279, a genome-scale metabolic model of Actinomyces naeslundii str. Howell 279: 5 reactions and 8 genes.

1. b-galactosidase, EC 3.2.1.108, 3.2.1.23
   H2O + Lactose => D-Galactose + D-glucose  (cytosol)
   Genes: (g.24325.CDS.1100 or g.24325.CDS.374) or (g.24325.CDS.1100 or g.24325.CDS.374)

2. Galactokinase
   ATP + D-Galactose => ADP + (2R,3R,4S,5R,6R)-3,4,5-trihydroxy-6-(hydroxymethyl)oxan-2-yl phosphate + H+  (cytosol)
   Genes: g.24325.CDS.1564 or g.24325.CDS.1505 or g.24325.CDS.1726

3. UDPglucose-Hexose-1-Phosphate Uridylyltransferase, EC 2.7.7.12
   (2R,3R,4S,5R,6R)-3,4,5-trihydroxy-6-(hydroxymethyl)oxan-2-yl phosphate + UDPglucose <=> D-Glucose 1-phosphate + UDP-D-galactose(2-)  (cytosol)

4. UTP-Glucose-1-Phosphate Uridylyltransferase
   D-Glucose 1-phosphate + H+ + UTP <=> Diphosphate + UDPglucose  (cytosol)
   Genes: g.24325.CDS.198

5. UDPglucose 4-Epimerase, EC 5.1.3.2
   UDPglucose <=> UDP-D-galactose(2-)  (cytosol)
   Genes: g.24325.CDS.2563 or g.24325.CDS.1356

Genes: g.24325.CDS.1564, g.24325.CDS.1505, g.24325.CDS.1726, g.24325.CDS.198, g.24325.CDS.1100, g.24325.CDS.374, g.24325.CDS.2563, g.24325.CDS.1356

Subsystem: Galactose metabolism